KBase model GCF_000789395.1: Valine, leucine and isoleucine biosynthesis
Organism: Clostridium baratii str. Sullivan
8 reactions and 6 genes.
The model file names no subsystems; reactions are grouped by the subsystem or pathway that their identifiers have in BiGG, VMH, KEGG or MetaCyc, so a group may be only a fragment of its pathway.

- H2O + Acetyl-CoA + 3-Methyl-2-oxobutanoate -> CoA + H+ + 2-Isopropylmalate in the cytosol. acetyl-CoA:3-methyl-2-oxobutanoate C-acetyltransferase (thioester-hydrolysing, carboxymethyl-forming) (EC 2.3.3.13, 4.1.3.12), encoded by U729_RS16010.
- 2-Isopropylmalate <-> H2O + 2-Isopropylmaleate in the cytosol. 2-Isopropylmalate hydro-lyase (EC 4.2.1.33), encoded by U729_RS06950 or U729_RS06945 or (U729_RS06950 and U729_RS06945).
- 3-Isopropylmalate <-> H2O + 2-Isopropylmaleate in the cytosol. 3-Isopropylmalate hydro-lyase (EC 4.2.1.33), encoded by U729_RS06950 or U729_RS06945 or (U729_RS06950 and U729_RS06945).
- 2-Aceto-2-hydroxybutanoate <-> (R)-3-Hydroxy-3-methyl-2-oxopentanoate in the cytosol. (S)-2-Aceto-2-hydroxybutanoate:NADP+ oxidoreductase (isomerizing) (EC 1.1.1.86, 5.4.99.3), encoded by U729_RS06970.
- NADP + 2,3-Dihydroxy-3-methylvalerate <-> NADPH + H+ + (R)-3-Hydroxy-3-methyl-2-oxopentanoate in the cytosol. (R)-2,3-Dihydroxy-3-methylpentanoate:NADP+ oxidoreductase (isomerizing) (EC 1.1.1.86), encoded by U729_RS06970.
- NAD + 3-Isopropylmalate <-> NADH + H+ + 2-isopropyl-3-oxosuccinate in the cytosol. 3-Isopropylmalate:NAD+ oxidoreductase (EC 1.1.1.85), encoded by U729_RS06955.
- 2,3-Dihydroxy-3-methylvalerate -> H2O + 3MOP in the cytosol. (R)-2,3-Dihydroxy-3-methylpentanoate hydro-lyase (EC 4.2.1.9), encoded by U729_RS06960.
- NADP + 2,3-Dihydroxy-isovalerate <-> NADPH + H+ + 2-Oxo-3-hydroxyisovalerate in the cytosol. (R)-2,3-Dihydroxy-3-methylbutanoate:NADP+ oxidoreductase (isomerizing) (EC 1.1.1.86), encoded by U729_RS06970.

Genes: U729_RS16010, U729_RS06970, U729_RS06950, U729_RS06945, U729_RS06955, U729_RS06960